Path2Models BMID000000141723: Fructose and mannose metabolism
Organism: Neisseria gonorrhoeae (strain NCCP11945)
7 reactions and 6 genes.
The model assigns no subsystems; reactions are grouped by the KEGG pathway of their KEGG reaction, so a group may be only a fragment of its pathway. Arrows are two-way because the pipeline did not curate directions.

1. D-fructose-1,6-bisphosphate D-glyceraldehyde-3-phosphate-lyase (glycerone-phosphate-forming) (MNXR2184_i), EC 4.1.2.13
   D-fructofuranose 1,6-bisphosphate(4-) <-> D-glyceraldehyde 3-phosphate + glycerone phosphate  (intracellular)
   Genes: NGK_0042 or MetaCyc_GJ73_43_MONOMER

2. D-glyceraldehyde-3-phosphate aldose-ketose-isomerase (MNXR5115_i), EC 5.3.1.1
   glycerone phosphate <-> D-glyceraldehyde 3-phosphate  (intracellular)
   Genes: NGK_0023 or MetaCyc_GJ73_24_MONOMER

3. D-Fructose 1-phosphate D-glyceraldehyde-3-phosphate-lyase (MNXR2185_i), EC 4.1.2.13
   D-glyceraldehyde + glycerone phosphate <-> D-fructofuranose 1-phosphate(2-)  (intracellular)
   Genes: NGK_0042

4. D-Fructose-1,6-bisphosphate 1-phosphohydrolase (MNXR39683_i), EC 3.1.3.11
   H2O + D-fructofuranose 1,6-bisphosphate(4-) <-> beta-D-fructofuranose 6-phosphate(2-) + phosphate  (intracellular)
   Genes: NGK_0944 or MetaCyc_GJ73_966_MONOMER

5. ATP:D-fructose-6-phosphate 1-phosphotransferase (MNXR39694_i), EC 2.7.1.11
   H(+) + D-fructofuranose 1,6-bisphosphate(4-) + ADP <-> ATP + beta-D-fructofuranose 6-phosphate(2-)  (intracellular)
   Genes: NGK_0944

6. diphosphate:D-fructose-6-phosphate 1-phosphotransferase (MNXR39690_i), EC 2.7.1.90
   H(+) + D-fructofuranose 1,6-bisphosphate(4-) + phosphate <-> diphosphate(3-) + beta-D-fructofuranose 6-phosphate(2-)  (intracellular)
   Genes: NGK_0944

7. R02438 (MNXR15054_i)
   L-rhamnofuranose <-> L-rhamnopyranose  (intracellular)